microbacterium_CSC_031_model annotated_curated (pnnl-predictive-phenomics/concerto): Fatty acid activation
Organism: an organism or community that the file does not name
8 reactions.
The model file names no subsystems; reactions are grouped by the subsystem or pathway that their identifiers have in BiGG, VMH, KEGG or MetaCyc, so a group may be only a fragment of its pathway.

reaction | equation | compartment | EC | gene rule | PMID
Fatty acid  CoA ligase  hexadecanoate | ATP + CoA + Hexadecanoate (n-C16:0) => AMP + Palmitoyl-CoA (n-C16:0CoA) + Diphosphate | C_c | 6.2.1.3 | - | -
Fatty acid  CoA ligase  hexadecenoate | ATP + CoA + Hexadecenoate (n-C16:1) => AMP + Hexadecenoyl-CoA (n-C16:1CoA) + Diphosphate | C_c | - | - | -
Fatty acid  CoA ligase  octadecanoate | ATP + CoA + Octadecanoate (n-C18:0) => AMP + Diphosphate + Stearoyl-CoA (n-C18:0CoA) | C_c | 6.2.1.3 | - | -
Fatty acid  CoA ligase  octadecenoate | ATP + CoA + Octadecenoate (n-C18:1) => AMP + Octadecenoyl-CoA (n-C18:1CoA) + Diphosphate | C_c | - | - | -
Fatty-acid--CoA ligase | ATP + CoA + Vaccenic acid => AMP + Diphosphate + Vaccenyl coenzyme A | C_c | - | - | -
Linoleic acid:CoA ligase (AMP-forming) | ATP + CoA + Linoleic acid (all cis C18:2) n-6 => AMP + Linoleic coenzyme A + Diphosphate | C_c | 6.2.1.3 | - | -
Fatty-acid--CoA ligase | Arachidic acid + ATP + CoA <=> AMP + Arachidyl coenzyme A + Diphosphate | C_c | - | - | -
Fatty-acid--CoA ligase (octanoate) | ATP + CoA + Octanoate (n-C8:0) => AMP + Octanoyl-CoA (n-C8:0CoA) + Diphosphate | C_c | 6.2.1.3 | - | -